Peptidoglycan biosynthesis in Burkholderia gladioli (strain BSR3)
Subsystem of Path2Models BMID000000140602, a genome-scale metabolic model of Burkholderia gladioli (strain BSR3). It holds 15 reactions and 23 genes.
The model assigns no subsystems; reactions are grouped by the KEGG pathway of their KEGG reaction, so a group may be only a fragment of its pathway. Arrows are two-way because the pipeline did not curate directions.

reaction | equation | compartment | EC | gene rule | PMID
UDP-N-acetylmuramoyl-L-alanyl-D-glutamyl-meso-2,6-diaminoheptanedioate:D-alanyl-D-alanine ligase(ADP-forming) | H(+) + UDP-N-acetylmuramoyl-L-alanyl-D-glutamyl-6-carboxy-L-lysyl-D-alanyl-D-alanine + ADP + phosphate <-> UDP-N-acetylmuramoyl-L-alanyl-D-gamma-glutamyl-meso-2,6-diaminoheptanedioate(4-) + ATP + D-alanyl-D-alanine | intracellular | 6.3.2.10, 6.3.2.15 | bgla_1g04950 or MetaCyc_GHSQ_509_MONOMER | -
D-alanine:D-alanine ligase (ADP-forming) | H(+) + D-alanyl-D-alanine + ADP + phosphate <-> 2 D-alanine zwitterion + ATP | intracellular | 6.3.2.4 | bgla_1g05010 or MetaCyc_GHSQ_515_MONOMER | -
UDP-N-acetylmuramoyl-L-alanyl-D-glutamyl-L-lysine:alanyl-D-alanine ligase (ADP-forming) | H(+) + ADP + UDP-N-acetyl-alpha-D-muramoyl-L-alanyl-gamma-D-glutamyl-L-lysyl-D-alanyl-D-alanine + phosphate <-> ATP + D-alanyl-D-alanine + UDP-N-acetylmuramoyl-L-alanyl-D-gamma-glutamyl-L-lysine(3-) | intracellular | 6.3.2.10 | bgla_1g04950 | -
UDP-N-acetylmuramoyl-L-alanyl-D-glutamate:(L)-meso-2,6-diaminoheptanedioate gamma-ligase (ADP-forming) | H(+) + UDP-N-acetylmuramoyl-L-alanyl-D-gamma-glutamyl-meso-2,6-diaminoheptanedioate(4-) + ADP + phosphate <-> ATP + meso-2,6-diaminopimelic acid dizwitterion + UDP-N-acetylmuramoyl-L-alanyl-D-glutamate(4-) | intracellular | 6.3.2.13 | bgla_1g04940 or MetaCyc_GHSQ_508_MONOMER | -
UDP-N-acetylmuramoyl-L-alanine:D-glutamate ligase(ADP-forming) | H(+) + ADP + phosphate + UDP-N-acetylmuramoyl-L-alanyl-D-glutamate(4-) <-> UDP-N-acetylmuramoyl-L-alaninate(3-) + ATP + D-glutamate | intracellular | 6.3.2.9 | bgla_1g04970 or MetaCyc_GHSQ_511_MONOMER | -
UDP-N-acetylmuramate:L-alanine ligase (ADP-forming) | H(+) + UDP-N-acetylmuramoyl-L-alaninate(3-) + ADP + phosphate <-> ATP + L-alanine zwitterion + UDP-N-acetyl-alpha-D-muramate | intracellular | 6.3.2.8 | bgla_1g05000 or MetaCyc_GHSQ_514_MONOMER | -
UDP-N-acetylmuramate:NADP+ oxidoreductase | H(+) + NADH(2-) + UDP-N-acetyl-3-O-(1-carboxylatovinyl)-alpha-D-glucosamine <-> UDP-N-acetyl-alpha-D-muramate + NAD(+) | intracellular | 1.1.1.158 | bgla_1g32620 | -
UDP-N-acetylmuramate:NADP+ oxidoreductase | H(+) + UDP-N-acetyl-3-O-(1-carboxylatovinyl)-alpha-D-glucosamine + NADPH <-> NADP(+) + UDP-N-acetyl-alpha-D-muramate | intracellular | 1.1.1.158 | bgla_1g32620 or MetaCyc_GHSQ_3334_MONOMER | -
undecaprenyl-diphosphate phosphohydrolase | H2O + Undecaprenyl diphosphate <-> H(+) + ditrans,octacis-undecaprenyl phosphate + phosphate | intracellular | 3.6.1.27 | bgla_1g08340 or bgla_1g14100 | -
UDPMurAc(oyl-L-Ala-D-gamma-Glu-L-Lys-D-Ala-D-Ala):undecaprenyl-phosphate phospho-N-acetylmuramoyl-pentapeptide-transferase | undecaprenyldiphosphonato-N-acetylmuramoyl-L-alanyl-D-gamma-glutamyl-L-lysyl-D-alanyl-D-alanine + UMP(2-) <-> UDP-N-acetyl-alpha-D-muramoyl-L-alanyl-gamma-D-glutamyl-L-lysyl-D-alanyl-D-alanine + ditrans,octacis-undecaprenyl phosphate | intracellular | 2.7.8.13 | bgla_1g04960 | -
UDP-N-acetylmuramoyl-L-alanyl-gamma-D-glutamyl-meso-2,6-diaminopimeloyl-D-alanyl-D-alanine:undecaprenyl-phosphate phospho-N-acetylmuramoyl-pentapeptide-transferase | UDP-N-acetylmuramoyl-L-alanyl-D-glutamyl-6-carboxy-L-lysyl-D-alanyl-D-alanine + ditrans,octacis-undecaprenyl phosphate <-> N-acetylmuramoyl-L-alanyl-D-glutamyl-meso-2,6-diaminopimelyl-D-alanyl-D-alanine-diphosphoundecaprenol + UMP(2-) | intracellular | 2.7.8.13 | bgla_1g04960 or MetaCyc_GHSQ_510_MONOMER | -
UDP-N-acetyl-D-glucosamine:undecaprenyl-diphospho-N-acetylmuramoyl-L-alanyl-gamma-D-glutamyl-meso-2,6-diaminopimeloyl-D-alanyl-D-alanine 4-beta-N-acetylglucosaminlytransferase | H(+) + N-acetylmuramoyl-L-alanyl-D-glutamyl-meso-2,6-diaminopimelyl-D-alanyl-D-alanine-diphosphoundecaprenyl-N-acetylglucosamine + UDP <-> N-acetylmuramoyl-L-alanyl-D-glutamyl-meso-2,6-diaminopimelyl-D-alanyl-D-alanine-diphosphoundecaprenol + UDP-N-acetyl-alpha-D-glucosamine(2-) | intracellular | 2.4.1.227 | bgla_1g04990 or MetaCyc_GHSQ_513_MONOMER | -
Phosphoenolpyruvate:UDP-N-acetyl-D-glucosamine 1-carboxyvinyl-transferase | UDP-N-acetyl-alpha-D-glucosamine(2-) + phosphoenolpyruvate <-> UDP-N-acetyl-3-O-(1-carboxylatovinyl)-alpha-D-glucosamine + phosphate | intracellular | 2.5.1.7 | bgla_1g03740 or bgla_2g14210 or MetaCyc_GHSQ_5392_MONOMER or MetaCyc_GHSQ_382_MONOMER | -
UDP-N-acetyl-D-glucosamine:N-acetyl-alpha-D-muramyl(oyl-L-Ala-gamma-D-Glu-L-Lys-D-Ala-D-Ala)-diphosphoundecaprenol 4-beta-N-acetylglucosaminlytransferase | H(+) + undecaprenyldiphosphonato-N-acetyl-(N-acetylglucosaminyl)muramoyl-L-alanyl-gamma-D-glutamyl-L-lysyl-D-alanyl-D-alanine + UDP <-> undecaprenyldiphosphonato-N-acetylmuramoyl-L-alanyl-D-gamma-glutamyl-L-lysyl-D-alanyl-D-alanine + UDP-N-acetyl-alpha-D-glucosamine(2-) | intracellular | 2.4.1.227 | bgla_1g04990 | -
ATP:undecaprenol phosphotransferase | H(+) + ADP + ditrans,octacis-undecaprenyl phosphate <-> ATP + di-trans,poly-cis-undecaprenol | intracellular | 2.7.1.66 | MetaCyc_GHSQ_849_MONOMER | -

Genes: bgla_1g04950, MetaCyc_GHSQ_509_MONOMER, bgla_1g04940, MetaCyc_GHSQ_508_MONOMER, bgla_1g05000, MetaCyc_GHSQ_514_MONOMER, bgla_1g04970, MetaCyc_GHSQ_511_MONOMER, bgla_1g05010, MetaCyc_GHSQ_515_MONOMER, bgla_1g03740, bgla_2g14210, MetaCyc_GHSQ_5392_MONOMER, MetaCyc_GHSQ_382_MONOMER, bgla_1g32620, MetaCyc_GHSQ_3334_MONOMER, bgla_1g08340, bgla_1g14100, bgla_1g04990, bgla_1g04960, MetaCyc_GHSQ_510_MONOMER, MetaCyc_GHSQ_513_MONOMER, MetaCyc_GHSQ_849_MONOMER